One subsystem of AGORA2 Streptococcus pneumoniae GA47461, a genome-scale metabolic model of Streptococcus pneumoniae GA47461, version 2.01: 21 reactions and 17 genes.

1. 4-amino-4-deoxychorismate synthase, EC 2.6.1.85
   chorismate + L-glutamine -> 4-amino-4-deoxychorismate + L-glutamate  (cytosol)
   Genes: 760838.3.1624_21.peg or 760838.3.592_22.peg

2. 4-aminobenzoate synthase, EC 4.1.3.38
   4-amino-4-deoxychorismate -> 4-Aminobenzoate + H+ + Pyruvate  (cytosol)
   Genes: 760838.3.592_22.peg

3. dihydropteroate synthase, EC 2.5.1.15
   2-Amino-4-hydroxy-6-hydroxymethyl-7,8-dihydropteridine + 4-Aminobenzoate -> Dihydropteroate + H2O  (cytosol)
   Genes: CN57_RS04330

4. dihydrofolate synthase, EC 6.3.2.12
   ATP + Dihydropteroate + L-glutamate -> ADP + 7,8-Dihydrofolate + H+ + phosphate  (cytosol)
   Genes: 760838.3.169_11_19.peg or 760838.3.262_11_19.peg

5. dihydrofolate reductase, EC 1.5.1.3
   7,8-Dihydrofolate + NADP+ <-> Folate + NADPH  (cytosol)
   Genes: CN57_RS09765

6. Dihydrofolate Reductase, EC 1.5.1.3
   7,8-Dihydrofolate + H+ + NADPH <-> NADP+ + 5,6,7,8-Tetrahydrofolate  (cytosol)
   Genes: 760838.3.1384_12.peg

7. TetrahydrofolateL-glutamate gamma-ligase (ADP-forming), EC 6.3.2.17
   ATP + L-glutamate + 5,6,7,8-Tetrahydrofolate -> ADP + H+ + phosphate + Tetrahydrofolyl-[Glu](2)  (cytosol)
   Genes: 760838.3.169_11_19.peg or 760838.3.262_11_19.peg

8. Formate-Tetrahydrofolate Ligase, EC 6.3.2.17
   ATP + Formate + 5,6,7,8-Tetrahydrofolate -> 10-Formyltetrahydrofolate + ADP + phosphate  (cytosol)
   Genes: CN57_RS08485

9. Folylpolyglutamate Synthetase (10Fthf), EC 6.3.2.17
   10-Formyltetrahydrofolate + ATP + 4 L-glutamate -> 10-formyltetrahydrofolate-[Glu](5) + ADP + 3 H2O + H+ + phosphate  (cytosol)
   Genes: (CN57_RS04335 or CN57_RS03880) and (CN57_RS04335 or CN57_RS03880)

10. Methenyltetrahydrofolate Cyclohydrolase, EC 3.5.4.9
   H2O + 5,10-Methenyltetrahydrofolate <-> 10-Formyltetrahydrofolate + H+  (cytosol)
   Genes: CN57_RS08485 or (CN57_RS06760 and CN57_RS06760)

11. dihydropteroate synthase, EC 2.5.1.15
   2-Amino-4-hydroxy-6-hydroxymethyl-7,8-dihydropteridine diphosphate + 4-Aminobenzoate -> Dihydropteroate + Diphosphate  (cytosol)
   Genes: 760838.3.261.peg

12. Meso-diaminopimelate D-dehydrogenase, EC 1.4.1.16
   meso-2,6-Diaminoheptanedioate + H2O + NADP+ <-> H+ + L-2-Amino-6-oxopimelate + NADPH + Ammonium  (cytosol)
   Genes: 760838.3.1777.peg

13. dihydroneopterin aldolase, EC 4.1.2.25
   Dihydroneopterin -> 2-Amino-4-hydroxy-6-hydroxymethyl-7,8-dihydropteridine + glycolaldehyde  (cytosol)
   Genes: 760838.3.264_7.peg

14. 2-amino-4-hydroxy-6-hydroxymethyldihydropteridine diphosphokinase, EC 2.7.6.3
   2-Amino-4-hydroxy-6-hydroxymethyl-7,8-dihydropteridine + ATP -> 2-Amino-4-hydroxy-6-hydroxymethyl-7,8-dihydropteridine diphosphate + AMP + H+  (cytosol)
   Genes: 760838.3.264_7.peg

15. 5-Formethyltetrahydrofolate Cyclo-Ligase, EC 6.3.3.2
   5-formyltetrahydrofolate(2-) + ATP -> ADP + 5,10-Methenyltetrahydrofolate + phosphate  (cytosol)
   Genes: CN57_RS12550

16. Methylenetetrahydrofolate Dehydrogenase (NADP), EC 1.5.1.5
   5,10-Methylenetetrahydrofolate + NADP+ <-> 5,10-Methenyltetrahydrofolate + NADPH  (cytosol)
   Genes: CN57_RS06760 and CN57_RS06760

17. methylenetetrahydrofolate reductase NADPH2, EC 1.5.1.20
   5-Methyltetrahydrofolate + NADP+ <-> 2 H+ + 5,10-Methylenetetrahydrofolate + NADPH  (cytosol)
   Genes: CN57_RS05560

18. GTP 7, 8-8, 9-Dihydrolase, EC 3.5.4.16
   GTP + H2O -> Formamidopyrimidine nucleoside triphosphate  (cytosol)
   Genes: CN57_RS04340

19. Formamidopyrimidine Nucleoside Triphosphate 7, 8-8, 9-Dihydrolase, EC 3.5.4.16
   Formamidopyrimidine nucleoside triphosphate + H2O -> 2,5-Diaminopyrimidine nucleoside triphosphate + Formate + H+  (cytosol)
   Genes: CN57_RS04340

20. GTP 7, 8-8, 9-Dihydrolase, EC 3.5.4.16
   2,5-Diaminopyrimidine nucleoside triphosphate -> 2,5-Diamino-6-(5-triphosphoryl-3,4-trihydroxy-2-oxopentyl)- amino-4-oxopyrimidine  (cytosol)
   Genes: CN57_RS04340

21. 2-Amino-4-Hydroxy-6- (Erythro-1, 2, 3-Trihydroxypropyl) Dihydropteridine Triphosphate 7, 8-8, 9-Dihydrolase, EC 3.5.4.16
   7,8-dihydroneopterin 3-triphosphate(4-) + H2O -> 2,5-Diamino-6-(5-triphosphoryl-3,4-trihydroxy-2-oxopentyl)- amino-4-oxopyrimidine  (cytosol)
   Genes: CN57_RS04340

Genes: 760838.3.592_22.peg, 760838.3.1624_21.peg, 760838.3.1777.peg, CN57_RS09765, 760838.3.1384_12.peg, 760838.3.169_11_19.peg, 760838.3.262_11_19.peg, 760838.3.264_7.peg, CN57_RS04330, 760838.3.261.peg, CN57_RS04335, CN57_RS03880, CN57_RS12550, CN57_RS08485, CN57_RS05560, CN57_RS06760, CN57_RS04340

Subsystem: Folate metabolism